# Degradation of aromatic compounds - Salmonella enterica subsp. enterica serovar Typhi P-stx-12
KEGG pathway sex01220
Organism: Salmonella enterica subsp. enterica serovar Typhi P-stx-12 (Prokaryotes > Bacteria > Enterobacteria > Salmonella)
Derived from the reference map by orthology, which does not show that the pathway is active here.
Only part of this genome's gene assignments is listed here.
Class: Pathway map

Microorganisms are known to be capable of degrading diverse chemical substances including man-made chemicals in the environment that are mostly aromatic compounds. This diagram illustrates combination patterns of reaction modules for biodegradation of aromatic compounds, consisting of three main types of ring dihydroxylation modules, followed by meta- or ortho-cleavage modules, together with an optional preprocessing module for converting methyl group to carboxyl group on the aromatic ring.

[Homoprotocatechuate degradation, homoprotocatechuate => 2-oxohept-3-enedioate (module M00533, partly present)]
1. 3,4-Dihydroxyphenylacetate => 2-Hydroxy-5-carboxymethylmuconate semialdehyde. 3,4-Dihydroxyphenylacetate + Oxygen <=> 2-Hydroxy-5-carboxymethylmuconate semialdehyde (R03303, EC 1.13.11.15). Catalysed by 3,4-dihydroxyphenylacetate 2,3-dioxygenase: STBHUCCB_19310.
2. 2-Hydroxy-5-carboxymethylmuconate semialdehyde => 5-Carboxymethyl-2-hydroxymuconate. Reaction R04418.
3. 5-Carboxymethyl-2-hydroxymuconate <=> 5-Carboxy-2-oxohept-3-enedioate (R04379, EC 5.3.3.10). Catalysed by 5-carboxymethyl-2-hydroxymuconate isomerase: STBHUCCB_19300.
4. 5-Carboxy-2-oxohept-3-enedioate => 2-Hydroxyhepta-2,4-dienedioate. 5-Carboxy-2-oxohept-3-enedioate <=> 2-Hydroxyhepta-2,4-dienedioate + CO2 (R04380, EC 4.1.1.68). Catalysed by 5-oxopent-3-ene-1,2,5-tricarboxylate decarboxylase / 2-hydroxyhepta-2,4-diene-1,7-dioate isomerase: STBHUCCB_19340.
5. 2-Hydroxyhepta-2,4-dienedioate => 2-Oxohept-3-enedioate. 2-Oxohept-3-enedioate <=> 2-Hydroxyhepta-2,4-dienedioate (R04134, EC 5.3.3.-). Catalysed by 5-oxopent-3-ene-1,2,5-tricarboxylate decarboxylase / 2-hydroxyhepta-2,4-diene-1,7-dioate isomerase: STBHUCCB_19340.

[Further reactions]
* Acetaldehyde => Acetyl-CoA. Acetaldehyde + CoA + NAD+ <=> Acetyl-CoA + NADH + H+ (R00228, EC 1.2.1.10). Catalysed by acetaldehyde dehydrogenase / alcohol dehydrogenase: STBHUCCB_17650.
* Phenol => 4-Hydroxybenzoate. 4-Hydroxybenzoate <=> Phenol + CO2 (R01238, EC 4.1.1.61). Catalysed by vanillate/4-hydroxybenzoate decarboxylase subunit C: STBHUCCB_29680; flavin prenyltransferase: STBHUCCB_29670, STBHUCCB_5460; vanillate/4-hydroxybenzoate decarboxylase subunit D: STBHUCCB_29690.
* 4-Hydroxyphenylacetate => 3,4-Dihydroxyphenylacetate. 4-Hydroxyphenylacetate + Oxygen + NADH + H+ <=> 3,4-Dihydroxyphenylacetate + NAD+ + H2O (R02698, EC 1.14.14.9). Catalysed by 4-hydroxyphenylacetate 3-monooxygenase: STBHUCCB_19360; flavin reductase (NADH): STBHUCCB_19370.
* 1-Hydroxymethylnaphthalene => 1-Naphthaldehyde. 1-Hydroxymethylnaphthalene + NAD+ <=> 1-Naphthaldehyde + NADH + H+ (R06917, EC 1.1.1.1). Catalysed by acetaldehyde dehydrogenase / alcohol dehydrogenase: STBHUCCB_17650; alcohol dehydrogenase, propanol-preferring: STBHUCCB_15790.
* (2-Naphthyl)methanol => 2-Naphthaldehyde. (2-Naphthyl)methanol + NAD+ <=> 2-Naphthaldehyde + NADH + H+ (R06927, EC 1.1.1.1). Catalysed by acetaldehyde dehydrogenase / alcohol dehydrogenase: STBHUCCB_17650; alcohol dehydrogenase, propanol-preferring: STBHUCCB_15790.
